One subsystem of Lactobacillus fermentum strain VRI-003 (Tjmoutinho/Lactobacillus), a genome-scale metabolic model of Limosilactobacillus fermentum: 3 reactions and 3 genes.
The model file names no subsystems; reactions are grouped by the subsystem or pathway that their identifiers have in BiGG, VMH, KEGG or MetaCyc, so a group may be only a fragment of its pathway.

- L-Glutamate <=> D-Glutamate in the cytosol. glutamate racemase (EC 5.1.1.3), encoded by 1613_._132_._peg_._542 or 1613_._132_._peg_._906.
- ATP + D-Glutamate + UDP-N-acetylmuramoyl-L-alanine => ADP + Phosphate + H+ + UDP-N-acetylmuramoyl-L-alanyl-D-glutamate in the cytosol. UDP-N-acetylmuramoyl-L-alanine:D-glutamate ligase(ADP-forming) (EC 6.3.2.9), encoded by 1613_._132_._peg_._587.
- ATP + L-Alanine + UDP-MurNAc => ADP + Phosphate + H+ + UDP-N-acetylmuramoyl-L-alanine in the cytosol. UDP-N-acetylmuramate:L-alanine ligase (ADP-forming) (EC 6.3.2.8), no gene assigned.

Genes: 1613_._132_._peg_._587, 1613_._132_._peg_._542, 1613_._132_._peg_._906

Subsystem: D-Glutamine and D-glutamate metabolism